Pathway: Mannose type O-glycan biosynthesis - Amycolatopsis sp. AA4
KEGG pathway amyc00515
Organism: Amycolatopsis sp. AA4 (Prokaryotes > Bacteria > Actinomycetota > Amycolatopsis)
Derived from the reference map by orthology, which does not show that the pathway is active here.
Class: Metabolism > Glycan biosynthesis and metabolism

Reactions
* Dolichyl phosphate D-mannose + [Protein]-L-serine => (Man)1 (Ser/Thr)1. Dolichyl phosphate D-mannose + [Protein]-L-serine <=> Dolichyl phosphate + G13027 (R07620, EC 2.4.1.109). Catalysed by dolichyl-phosphate-mannose-protein mannosyltransferase: CU254_33945.
